Cysteine and methionine metabolism in Gardnerella vaginalis
Subsystem of 2702.93 (emmamglass/bacterialvaginosis_interactions), a genome-scale metabolic model of Gardnerella vaginalis. It holds 19 reactions and 22 genes.
The model file names no subsystems; reactions are grouped by the subsystem or pathway that their identifiers have in BiGG, VMH, KEGG or MetaCyc, so a group may be only a fragment of its pathway.
Gene identifiers with a prefix, such as bfm:BP422_16595, appear to be sequence matches in KEGG and can belong to other species.

1. 5'-methylthioadenosine nucleosidase, EC 3.2.2.16, 3.2.2.9
   5-Methylthioadenosine + H2O ⇌ 5-Methylthio-D-ribose + Adenine  (cytosol)
   Genes: bfm:BP422_16595 or bka:AH68_01980 or btp:D805_1494

2. S-Adenosyl-L-homocysteine homocysteinylribohydrolase, EC 3.2.2.9
   H2O + S-Adenosyl-homocysteine ⇌ S-Ribosylhomocysteine + Adenine  (cytosol)
   Genes: bfm:BP422_16595 or bka:AH68_01980 or btp:D805_1494

3. S-(5-deoxy-D-ribos-5-yl)-L-homocysteine homocysteine-lyase[(4S)-4,5-dihydroxypentan-2,3-dione-forming], EC 4.4.1.21
   S-Ribosylhomocysteine → N-(3-Oxododecanoyl)homoserine lactone + Homocysteine  (cytosol)
   Genes: badl:BADO_0505

4. 5-Methyltetrahydropteroyltriglutamate---Homocysteine S-Methyltransferase, EC 2.1.1.14
   5-Methyltetrahydropteroyltri-L-glutamate + Homocysteine → L-Methionine + Tetrahydropteroyltri-L-glutamate  (cytosol)
   Genes: ard:AXF14_09265 or bang:BBAG_0712

5. Methionine Adenosyltransferase, EC 2.5.1.6
   H2O + ATP + L-Methionine → Phosphate + PPi + S-Adenosyl-L-methionine + H+  (cytosol)
   Genes: btp:D805_1161

6. DNA (cytosine-5-)-methyltransferase, EC 2.1.1.37
   S-Adenosyl-L-methionine + DNA cytosine ⇌ S-Adenosyl-homocysteine + DNA 5-methylcytosine + H+  (cytosol)
   Genes: mho:MHO_0360 or cbac:JI75_05965 or ank:AnaeK_3948 or smf:Smon_1245

7. ADENOSYLHOMOCYSTEINASE-RXN, EC 3.3.1.1
   H2O + S-Adenosyl-homocysteine ⇌ Homocysteine + Adenosine  (cytosol)
   Genes: bka:AH68_02010

8. 5-Methyltetrahydrofolate:L-homocysteine S-methyltransferase, EC 2.1.1.13
   5-Methyltetrahydrofolate + Homocysteine ⇌ L-Methionine + Tetrahydrofolate  (cytosol)
   Genes: daa:AKL17_2636

9. 2-keto-4-methylthiobutyrate transamination, EC 2.6.1.5, 2.6.1.57
   4-methylthio 2-oxobutyrate + L-Glutamate ⇌ 2-Oxoglutarate + L-Methionine  (cytosol)
   Genes: mdv:C5Q96_00430

10. L-Cysteate:2-oxoglutarate aminotransferase, EC 2.6.1.1
   L-Cysteate + 2-Oxoglutarate ⇌ 3-Sulfopyruvate + L-Glutamate  (cytosol)
   Genes: bgx:ESN35_09405

11. 3-Sulfino-L-Alanine:2-Oxoglutarate Aminotransferase, EC 2.6.1.1
   3-Sulfinoalanine + 2-Oxoglutarate ⇌ 3-Sulfinopyruvate + L-Glutamate  (cytosol)
   Genes: bgx:ESN35_09405

12. CGT, EC 2.6.1.1, 2.6.1.3
   L-Glutamate + Mercaptopyruvate ⇌ 2-Oxoglutarate + L-Cysteine  (cytosol)
   Genes: bgx:ESN35_09405

13. L-Cysteine Hydrogen-Sulfide-Lyase (Deaminating; Pyruvate-Forming), EC 4.1.99.1, 4.4.1.1, 4.4.1.28
   H2O + L-Cysteine → Pyruvate + NH3 + H+ + H2S  (cytosol)
   Genes: caer:CSV91_00195 or btp:D805_0510

14. L-Cystine L-Cysteine-Lyase (Deaminating), EC 4.4.1.1, 4.4.1.8
   L-Cystine + H2O ⇌ Thiocysteine + NH3 + Pyruvate  (cytosol)
   Genes: caer:CSV91_00195 or btp:D805_0510

15. O-Acetyl-L-Homoserine:Hydrogen Sulfide S-(3-Amino-3-Carboxypropyl)Transferase, EC 2.5.1.49, 4.2.99.10
   H2S + O-Acetyl-L-homoserine → Homocysteine + Acetate  (cytosol)
   Genes: bbp:BBPR_1213 or lng:BSQ50_03720

16. Beta-cystathionase, EC 4.4.1.8
   (2R)-2-azaniumyl-4-{[(2R)-2-azaniumyl-2-carboxylatoethyl]sulfanyl}butanoate + H2O → NH3 + Pyruvate + Homocysteine  (cytosol)
   Genes: caer:CSV91_00195 or btp:D805_0510

17. Homoserine O-Succinyltransferase, EC 2.3.1.46
   Succinyl-CoA + L-Homoserine → O-Succinyl-L-homoserine + CoA  (cytosol)
   Genes: bgx:ESN35_01705 or mfc:BRM9_1357

18. Acetyl-CoA:L-homoserine O-acetyltransferase, EC 2.3.1.31
   Acetyl-CoA + L-Homoserine → CoA + O-Acetyl-L-homoserine  (cytosol)
   Genes: bgx:ESN35_01705 or mfc:BRM9_1357

19. 3-Mercaptolactate:NAD+ oxidoreductase, EC 1.1.1.27
   3-Mercaptolactate + NAD ⇌ Mercaptopyruvate + NADH + H+  (cytosol)
   Genes: bpsp:AH67_06555